Lactobacillus taiwanensis strain 111w (Tjmoutinho/Lactobacillus): Porphyrin and chlorophyll metabolism
Organism: Lactobacillus taiwanensis
15 reactions and 1 gene.
The model file names no subsystems; reactions are grouped by the subsystem or pathway that their identifiers have in BiGG, VMH, KEGG or MetaCyc, so a group may be only a fragment of its pathway.

reaction | equation | compartment | EC | gene rule | PMID
rxn06937_c: L-Glutamate:tRNA(Glu) ligase (AMP-forming) | ATP + L-Glutamate + tRNA-Glu -> PPi + AMP + H+ + L-Glutamyl-tRNA-Glu | cytosol | 6.1.1.17, 6.1.1.24 | 508451_._13_._peg_._699 | -
rxn05029_c: ATP:cobinamide Cobeta-adenosyltransferase | ATP + H+ + Cobinamide -> Triphosphate + Adenosyl cobinamide | cytosol | 2.5.1.17 | - | -
rxn03536_c: Adenosyl cobinamide kinase | ATP + Adenosyl cobinamide -> ADP + H+ + Adenosyl cobinamide phosphate | cytosol | 2.7.1.156 | - | -
rxn03537_c: Adenosyl cobinamide phosphate guanyltransferase | GTP + Adenosyl cobinamide phosphate -> PPi + H+ + Adenosylcobinamide-GDP | cytosol | 2.7.7.62 | - | -
rxn03538_c: Adenosylcobalamin 5'-phosphate synthase | alpha-Ribazole + Adenosylcobinamide-GDP -> H+ + GMP + Calomide | cytosol | 2.7.8.26 | - | -
rxn00056_c: Fe(II):oxygen oxidoreductase | 2 H2O + 4 fe3 -> O2 + 4 H+ + 4 Fe2+ | cytosol | 1.16.3.1 | - | -
rxn02056_c: S-Adenosyl-L-methionine:uroporphyrin-III C-methyltransferase | Sirohydrochlorin + Fe2+ -> 2 H+ + Siroheme | cytosol | 4.99.1.4 | - | -
rxn02897_c: Nicotinate-nucleotide:dimethylbenzimidazole phospho-D-ribosyltransferase | Nicotinate ribonucleotide + Dimethylbenzimidazole -> H+ + Niacin + alpha-Ribazole 5'-phosphate | cytosol | 2.4.2.21 | - | -
rxn03150_c: alpha-ribazole 5-phosphate phosphatase | H2O + alpha-Ribazole 5'-phosphate -> Phosphate + alpha-Ribazole | cytosol | 3.1.3.73 | - | -
rxn00224_c: protoheme ferro-lyase (protoporphyrin-forming) | Heme + 2 H+ -> Protoporphyrin + Fe2+ | cytosol | 4.99.1.1 | - | -
rxn02304_c: Protoporphyrinogen-IX:oxygen oxidoreductase | 6 H2O + 2 Protoporphyrin -> 3 O2 + 2 ProtoporphyrinogenIX | cytosol | 1.3.3.4 | - | -
rxn02303_c: Coproporphyrinogen:oxygen oxidoreductase(decarboxylating) | 2 H2O + 2 CO2 + ProtoporphyrinogenIX -> O2 + 2 H+ + CoproporphyrinogenIII | cytosol | 1.3.3.3 | - | -
rxn02288_c: Uroporphyrinogen-III carboxy-lyase | 4 CO2 + CoproporphyrinogenIII -> 4 H+ + UroporphyrinogenIII | cytosol | 4.1.1.37 | - | -
rxn02287_c: S-Adenosyl-L-methionine:uroporphyrin-III C-methyltransferase | 2 S-Adenosyl-L-methionine + UroporphyrinogenIII -> 2 S-Adenosyl-homocysteine + H+ + Precorrin 2 | cytosol | 2.1.1.107 | - | -
rxn02774_c: S-Adenosyl-L-methionine:uroporphyrin-III C-methyltransferase | NAD + Precorrin 2 -> NADH + 2 H+ + Sirohydrochlorin | cytosol | 1.3.1.76 | - | -